Glyoxylate and dicarboxylate metabolism in Toxoplasma gondii ME49
Subsystem of model_Tgondii_sampler (BioSystemsUM/merlinv4_paper), a genome-scale metabolic model of Toxoplasma gondii ME49. It holds 13 reactions and 20 genes.

1. ATP + Acetate + CoA <=> AMP + Diphosphate + Acetyl-CoA (R00235__in), EC 6.2.1.1
   Acetate + ATP + CoA <=> Diphosphate + AMP + Acetyl-CoA  (inside)
   Genes: TGME49_232580 or TGME49_266640

2. 2 Acetyl-CoA <=> CoA + Acetoacetyl-CoA (R00238__in), EC 2.3.1.9, 2.3.1.16
   2 Acetyl-CoA <=> Acetoacetyl-CoA + CoA  (inside)
   Genes: TGME49_273740 or TGME49_301120

3. (S)-Malate + NAD+ <=> Oxaloacetate + NADH + H+ (R00342__in), EC 1.1.1.37, 1.1.1.299
   NAD+ + (S)-Malate <=> H+ + NADH + Oxaloacetate  (inside)
   Genes: LDH2 [TGME49_291040] or MDH [TGME49_318430] or LDH1 [TGME49_232350]

4. Isocitrate <=> cis-Aconitate + H2O (R01900__in), EC 4.2.1.3
   Isocitrate <=> H2O + cis-Aconitate  (inside)
   Genes: TGME49_226730

5. Citrate <=> cis-Aconitate + H2O (R01325__in), EC 4.2.1.3
   Citrate <=> H2O + cis-Aconitate  (inside)
   Genes: TGME49_226730

6. 2 Hydrogen peroxide <=> Oxygen + 2 H2O (R00009__in), EC 1.11.1.21, 1.11.1.6
   2 Hydrogen peroxide <=> 2 H2O + Oxygen  (inside)
   Genes: TGME49_232250

7. D-Glycerate + NAD+ <=> Hydroxypyruvate + NADH + H+ (R01388__in), EC 1.1.1.81, 1.1.1.29, 1.1.1.26
   D-Glycerate + NAD+ <=> H+ + NADH + Hydroxypyruvate  (inside)
   Genes: TGME49_214760

8. Glycine + 2-Oxoglutarate <=> Glyoxylate + L-Glutamate (R00372__in), EC 2.6.1.44, 2.6.1.4
   Glycine + 2-Oxoglutarate <=> L-Glutamate + Glyoxylate  (inside)
   Genes: TGME49_264030

9. ATP + L-Glutamate + Ammonia <=> ADP + Orthophosphate + L-Glutamine (R00253__in), EC 6.3.1.2
   L-Glutamate + Ammonia + ATP <=> ADP + Orthophosphate + L-Glutamine  (inside)
   Genes: TGME49_273490

10. Glycolate + NAD+ <=> Glyoxylate + NADH + H+ (R00717__in), EC 1.1.1.29, 1.1.1.26
   Glycolate + NAD+ <=> H+ + Glyoxylate + NADH  (inside)
   Genes: TGME49_214760

11. 2-Phosphoglycolate + H2O <=> Glycolate + Orthophosphate (R01334__in), EC 3.1.3.18
   H2O + 2-Phosphoglycolate <=> Glycolate + Orthophosphate  (inside)
   Genes: TGME49_289980 or TGME49_209870

12. Glycine + Tetrahydrofolate + NAD+ <=> 5,10-Methylenetetrahydrofolate + Ammonia + CO2 + NADH + H+ (R01221__in), EC 1.4.4.2, 2.1.2.10, 1.8.1.4
   Glycine + NAD+ + Tetrahydrofolate <=> H+ + Ammonia + NADH + CO2 + 5,10-Methylenetetrahydrofolate  (inside)
   Genes: PDHE3I [TGME49_305980] or TGME49_201900 or TGME49_283820 or PDHE3II [TGME49_206470] or TGME49_237470

13. 5,10-Methylenetetrahydrofolate + Glycine + H2O <=> Tetrahydrofolate + L-Serine (R00945__in), EC 2.1.2.1
   Glycine + H2O + 5,10-Methylenetetrahydrofolate <=> L-Serine + Tetrahydrofolate  (inside)
   Genes: TGME49_234190